Tyrosine, Tryptophan, and Phenylalanine Metabolism in Pseudomonas putida KT2440
Subsystem of Nogales2008 - Genome-scale metabolic network of Pseudomonas putida (iJN746) (ankueken/network_reduction_by_balanced_complexes), a genome-scale metabolic model of Pseudomonas putida KT2440. It holds 30 reactions and 16 genes.
The model file names no subsystems; reactions are grouped by the subsystem or pathway that their identifiers have in BiGG, VMH, KEGG or MetaCyc, so a group may be only a fragment of its pathway.

1. anthranilate phosphoribosyltransferase, EC 2.4.2.18
   Anthranilate + 5-Phospho-alpha-D-ribose 1-diphosphate → Diphosphate + N-(5-Phospho-D-ribosyl)anthranilate  (cytosol)
   Genes: PP_0421

2. anthranilate phosphoribosyltransferase, EC 2.4.2.18
   Diphosphate + N-(5-Phospho-D-ribosyl)anthranilate → Anthranilate + 5-Phospho-alpha-D-ribose 1-diphosphate  (cytosol)
   Genes: PP_0421

3. anthranilate synthase, EC 4.1.3.27
   Anthranilate + L-Glutamate + H+ + Pyruvate → chorismate + L-Glutamine  (cytosol)
   Genes: PP_0420 and PP_0417

4. anthranilate synthase, EC 4.1.3.27
   chorismate + L-Glutamine → Anthranilate + L-Glutamate + H+ + Pyruvate  (cytosol)
   Genes: PP_0420 and PP_0417

5. phenylalanine transaminase, EC 2.6.1.1, 2.6.1.5, 2.6.1.57
   L-Glutamate + Phenylpyruvate → 2-Oxoglutarate + L-Phenylalanine  (cytosol)
   Genes: PP_1972 or PP_3590

6. phenylalanine transaminase, EC 2.6.1.1, 2.6.1.5, 2.6.1.57
   2-Oxoglutarate + L-Phenylalanine → L-Glutamate + Phenylpyruvate  (cytosol)
   Genes: PP_1972 or PP_3590

7. tyrosine transaminase, EC 2.6.1.1, 2.6.1.5, 2.6.1.57
   3-(4-Hydroxyphenyl)pyruvate + L-Glutamate → 2-Oxoglutarate + L-Tyrosine  (cytosol)
   Genes: PP_1972 or PP_3590

8. tyrosine transaminase, EC 2.6.1.1, 2.6.1.5, 2.6.1.57
   2-Oxoglutarate + L-Tyrosine → 3-(4-Hydroxyphenyl)pyruvate + L-Glutamate  (cytosol)
   Genes: PP_1972 or PP_3590

9. prephenate dehydrogenase, EC 1.3.1.12
   3-(4-Hydroxyphenyl)pyruvate + CO2 + NADH → NAD+ + Prephenate  (cytosol)
   Genes: PP_1770

10. prephenate dehydrogenase, EC 1.3.1.12
   NAD+ + Prephenate → 3-(4-Hydroxyphenyl)pyruvate + CO2 + NADH  (cytosol)
   Genes: PP_1770

11. prephenate dehydratase, EC 4.2.1.51, 4.2.1.91
   H+ + Prephenate → CO2 + H2O + Phenylpyruvate  (cytosol)
   Genes: PP_1769

12. prephenate dehydratase, EC 4.2.1.51, 4.2.1.91
   CO2 + H2O + Phenylpyruvate → H+ + Prephenate  (cytosol)
   Genes: PP_1769

13. chorismate mutase, EC 5.4.99.5
   Prephenate → chorismate  (cytosol)
   Genes: PP_1769

14. chorismate mutase, EC 5.4.99.5
   chorismate → Prephenate  (cytosol)
   Genes: PP_1769

15. chorismate synthase, EC 4.2.3.5
   chorismate + Phosphate → 5-O-(1-Carboxyvinyl)-3-phosphoshikimate  (cytosol)
   Genes: PP_1830

16. chorismate synthase, EC 4.2.3.5
   5-O-(1-Carboxyvinyl)-3-phosphoshikimate → chorismate + Phosphate  (cytosol)
   Genes: PP_1830

17. 3-phosphoshikimate 1-carboxyvinyltransferase, EC 2.5.1.19
   5-O-(1-Carboxyvinyl)-3-phosphoshikimate + Phosphate → Phosphoenolpyruvate + Shikimate 5-phosphate  (cytosol)
   Genes: PP_1770

18. 3-deoxy-D-arabino-heptulosonate 7-phosphate synthetase, EC 2.5.1.54
   D-Erythrose 4-phosphate + H2O + Phosphoenolpyruvate → 2-Dehydro-3-deoxy-D-arabino-heptonate 7-phosphate + Phosphate  (cytosol)
   Genes: PP_3080 or PP_2324

19. 3-dehydroquinate synthase, EC 4.2.3.4
   2-Dehydro-3-deoxy-D-arabino-heptonate 7-phosphate → 3-Dehydroquinate + Phosphate  (cytosol)
   Genes: PP_5078

20. 3-dehydroquinate synthase, EC 4.2.3.4
   3-Dehydroquinate + Phosphate → 2-Dehydro-3-deoxy-D-arabino-heptonate 7-phosphate  (cytosol)
   Genes: PP_5078

21. 3-deoxy-D-arabino-heptulosonate 7-phosphate synthetase, EC 2.5.1.54
   2-Dehydro-3-deoxy-D-arabino-heptonate 7-phosphate + Phosphate → D-Erythrose 4-phosphate + H2O + Phosphoenolpyruvate  (cytosol)
   Genes: PP_3080 or PP_2324

22. 3-phosphoshikimate 1-carboxyvinyltransferase, EC 2.5.1.19
   Phosphoenolpyruvate + Shikimate 5-phosphate → 5-O-(1-Carboxyvinyl)-3-phosphoshikimate + Phosphate  (cytosol)
   Genes: PP_1770

23. shikimate kinase, EC 2.7.1.71
   ADP + H+ + Shikimate 5-phosphate → ATP + Shikimate  (cytosol)
   Genes: PP_5079

24. shikimate kinase, EC 2.7.1.71
   ATP + Shikimate → ADP + H+ + Shikimate 5-phosphate  (cytosol)
   Genes: PP_5079

25. shikimate dehydrogenase, EC 1.1.1.25, 1.1.1.282
   NADP+ + Shikimate → 3-Dehydroshikimate + H+ + NADPH  (cytosol)
   Genes: PP_3002 or PP_0074

26. shikimate dehydrogenase, EC 1.1.1.25, 1.1.1.282
   3-Dehydroshikimate + H+ + NADPH → NADP+ + Shikimate  (cytosol)
   Genes: PP_3002 or PP_0074

27. indole-3-glycerol-phosphate synthase, EC 4.1.1.48
   1-(2-Carboxyphenylamino)-1-deoxy-D-ribulose 5-phosphate + H+ → C'-(3-Indolyl)-glycerol 3-phosphate + CO2 + H2O  (cytosol)
   Genes: PP_0422

28. indole-3-glycerol-phosphate synthase, EC 4.1.1.48
   C'-(3-Indolyl)-glycerol 3-phosphate + CO2 + H2O → 1-(2-Carboxyphenylamino)-1-deoxy-D-ribulose 5-phosphate + H+  (cytosol)
   Genes: PP_0422

29. tryptophan synthase (indole), EC 4.2.1.122, 4.2.1.20
   Indole + L-Serine → H2O + L-Tryptophan  (cytosol)
   Genes: PP_0083

30. tryptophan synthase (indole), EC 4.2.1.122, 4.2.1.20
   H2O + L-Tryptophan → Indole + L-Serine  (cytosol)
   Genes: PP_0083